L-asparagine degradation I in an organism or community that the file does not name
Subsystem of GCA_900637515.1 (dienerlab/2026_strain_course), a genome-scale metabolic model of an organism or community that the file does not name. It holds 4 reactions and 3 genes.

1. L-Glutamine amidohydrolase, EC 3.5.1.38, 3.5.1.1
   H2O + L-Glutamine => NH3 + L-Glutamate  (cytosol)
   Genes: LR134375_1_125

2. L-Asparagine amidohydrolase, EC 3.5.1.1
   H2O + L-Asparagine => NH3 + L-Aspartate  (cytosol)
   Genes: LR134375_1_125

3. L-Aspartate ammonia-lyase, EC 4.3.1.1
   L-Aspartate => NH3 + Fumarate  (cytosol)
   Genes: LR134375_1_125 or LR134375_1_1553 or LR134375_1_1745

4. D-Glutamine amidohydrolase, EC 3.5.1.38, 3.5.1.1
   H2O + D-Glutamine => NH3 + D-Glutamate  (cytosol)
   Genes: LR134375_1_125

Genes: LR134375_1_125, LR134375_1_1553, LR134375_1_1745